blankName (kaist-sbml/BtaSBML2964): Formation and hydrolysis of cholesterol esters
Organism: Homo sapiens
179 reactions and 4 genes.

1. MAR03537
   cholesterol-ester plasma pool -> 0.0001 cholesterol-ester-10,13,16,19-docosa + 0.0001 cholesterol-ester-10,13,16-docosa + 0.0001 cholesterol-ester-10-hepta + 0.0001 cholesterol-ester-11,14,17-eico + 0.0001 cholesterol-ester-11,14-eicosa + 0.0001 cholesterol-ester-11-docose + 0.0001 cholesterol-ester-11-eico + 0.0001 cholesterol-ester-12,15,18,21-tetracosa + 0.0001 cholesterol-ester-13,16,19-doco + 0.0001 cholesterol-ester-13,16-docosa + 0.0001 cholesterol-ester-13-docose + 0.0001 cholesterol-ester-13-eicose + 0.0001 cholesterol-ester-13-octade + 0.0001 cholesterol-ester-15-tetra + 0.0041 cholesterol-ester-4,7,10,13,16,19-doco + 0.0001 cholesterol-ester-4,7,10,13,16-docosa + 0.0071 cholesterol-ester-5,8,11,14,17-eico + 0.0001 cholesterol-ester-5,8,11-eico + 0.0001 cholesterol-ester-5-tetra + 0.0001 cholesterol-ester-6,9,12,15,18,21-tetra + 0.0001 cholesterol-ester-6,9,12,15,18-tetraco + 0.0001 cholesterol-ester-6,9,12,15-octa + 0.0001 cholesterol-ester-6,9-octa + 0.0001 cholesterol-ester-7,10,13,16,19-docosa + 0.0001 cholesterol-ester-7,10,13,16-docosa + 0.0406 cholesterol-ester-7-hexa + 0.0001 cholesterol-ester-7-octade + 0.0001 cholesterol-ester-7-tetrade + 0.0001 cholesterol-ester-8,11,14,17-eico + 0.0001 cholesterol-ester-8,11-eico + 0.0001 cholesterol-ester-9,12,15,18,21-tetra + 0.0001 cholesterol-ester-9,12,15,18-tetraco + 0.0001 cholesterol-ester-9-eicose + 0.0001 cholesterol-ester-9-heptade + 0.0001 cholesterol-ester-9-octa + 0.0001 cholesterol-ester-9-tetrade + 0.0518 cholesterol-ester-arach + 0.0001 cholesterol-ester-cis-vac + 0.005 cholesterol-ester-dihomo-gamma + 0.0001 cholesterol-ester-docosa + 0.0001 cholesterol-ester-eico + 0.0001 cholesterol-ester-gamma-lin + 0.0001 cholesterol-ester-heneico + 0.0001 cholesterol-ester-hepta + 0.0001 cholesterol-ester-hexacosa + 0.0001 cholesterol-ester-hexecose + 0.0001 cholesterol-ester-laur + 0.5254 cholesterol-ester-lin + 0.0061 cholesterol-ester-linolen + 0.0081 cholesterol-ester-myrist + 0.0001 cholesterol-ester-nanode + 0.1958 cholesterol-ester-ol + 0.138 cholesterol-ester-palm + 0.0001 cholesterol-ester-palmn + 0.0001 cholesterol-ester-penta + 0.0132 cholesterol-ester-stea + 0.0001 cholesterol-ester-tetraco + 0.0001 cholesterol-ester-trico + 0.0001 cholesterol-ester-tridec  (lysosome)

2. Steryl-ester acylhydrolase, EC 3.1.1.13
   cholesterol-ester-10,13,16,19-docosa + H2O -> 10,13,16,19-docosatetraenoic acid + cholesterol + H+  (lysosome)
   Genes: LIPA or CEL

3. Steryl-ester acylhydrolase, EC 3.1.1.13
   cholesterol-ester-10,13,16-docosa + H2O -> 10,13,16-docosatriynoic acid + cholesterol + H+  (lysosome)
   Genes: LIPA or CEL

4. Steryl-ester acylhydrolase, EC 3.1.1.13
   cholesterol-ester-10-hepta + H2O -> (10Z)-heptadecenoic acid + cholesterol + H+  (lysosome)
   Genes: LIPA or CEL

5. Steryl-ester acylhydrolase, EC 3.1.1.13
   cholesterol-ester-11,14,17-eico + H2O -> (11Z,14Z,17Z)-eicosatrienoic acid + cholesterol + H+  (lysosome)
   Genes: LIPA or CEL

6. Steryl-ester acylhydrolase, EC 3.1.1.13
   cholesterol-ester-11,14-eicosa + H2O -> (11Z,14Z)-eicosadienoic acid + cholesterol + H+  (lysosome)
   Genes: LIPA or CEL

7. Steryl-ester acylhydrolase, EC 3.1.1.13
   cholesterol-ester-11-docose + H2O -> cholesterol + cis-cetoleic acid + H+  (lysosome)
   Genes: LIPA or CEL

8. Steryl-ester acylhydrolase, EC 3.1.1.13
   cholesterol-ester-11-eico + H2O -> cholesterol + cis-gondoic acid + H+  (lysosome)
   Genes: LIPA or CEL

9. Steryl-ester acylhydrolase, EC 3.1.1.13
   cholesterol-ester-12,15,18,21-tetracosa + H2O -> 12,15,18,21-tetracosatetraenoic acid + cholesterol + H+  (lysosome)
   Genes: LIPA or CEL

10. Steryl-ester acylhydrolase, EC 3.1.1.13
   cholesterol-ester-13,16,19-doco + H2O -> 13,16,19-docosatrienoic acid + cholesterol + H+  (lysosome)
   Genes: LIPA or CEL

11. Steryl-ester acylhydrolase, EC 3.1.1.13
   cholesterol-ester-13,16-docosa + H2O -> (13Z,16Z)-docosadienoic acid + cholesterol + H+  (lysosome)
   Genes: LIPA or CEL

12. Steryl-ester acylhydrolase, EC 3.1.1.13
   cholesterol-ester-13-docose + H2O -> cholesterol + cis-erucic acid + H+  (lysosome)
   Genes: LIPA or CEL

13. Steryl-ester acylhydrolase, EC 3.1.1.13
   cholesterol-ester-13-eicose + H2O -> (13Z)-eicosenoic acid + cholesterol + H+  (lysosome)
   Genes: LIPA or CEL

14. Steryl-ester acylhydrolase, EC 3.1.1.13
   cholesterol-ester-13-octade + H2O -> (13Z)-octadecenoic acid + cholesterol + H+  (lysosome)
   Genes: LIPA or CEL

15. Steryl-ester acylhydrolase, EC 3.1.1.13
   cholesterol-ester-15-tetra + H2O -> cholesterol + H+ + nervonic acid  (lysosome)
   Genes: LIPA or CEL

16. Steryl-ester acylhydrolase, EC 3.1.1.13
   cholesterol-ester-4,7,10,13,16,19-doco + H2O -> cholesterol + DHA + H+  (lysosome)
   Genes: LIPA or CEL

17. Steryl-ester acylhydrolase, EC 3.1.1.13
   cholesterol-ester-4,7,10,13,16-docosa + H2O -> (4Z,7Z,10Z,13Z,16Z)-DPA + cholesterol + H+  (lysosome)
   Genes: LIPA or CEL

18. Steryl-ester acylhydrolase, EC 3.1.1.13
   cholesterol-ester-5,8,11,14,17-eico + H2O -> cholesterol + EPA + H+  (lysosome)
   Genes: LIPA or CEL

19. Steryl-ester acylhydrolase, EC 3.1.1.13
   cholesterol-ester-5,8,11-eico + H2O -> cholesterol + H+ + mead acid  (lysosome)
   Genes: LIPA or CEL

20. Steryl-ester acylhydrolase, EC 3.1.1.13
   cholesterol-ester-5-tetra + H2O -> cholesterol + H+ + physeteric acid  (lysosome)
   Genes: LIPA or CEL

21. Steryl-ester acylhydrolase, EC 3.1.1.13
   cholesterol-ester-6,9,12,15,18,21-tetra + H2O -> (6Z,9Z,12Z,15Z,18Z,21Z)-THA + cholesterol + H+  (lysosome)
   Genes: LIPA or CEL

22. Steryl-ester acylhydrolase, EC 3.1.1.13
   cholesterol-ester-6,9,12,15,18-tetraco + H2O -> (6Z,9Z,12Z,15Z,18Z)-TPA + cholesterol + H+  (lysosome)
   Genes: LIPA or CEL

23. Steryl-ester acylhydrolase, EC 3.1.1.13
   cholesterol-ester-6,9,12,15-octa + H2O -> cholesterol + H+ + stearidonic acid  (lysosome)
   Genes: LIPA or CEL

24. Steryl-ester acylhydrolase, EC 3.1.1.13
   cholesterol-ester-6,9-octa + H2O -> (6Z,9Z)-octadecadienoic acid + cholesterol + H+  (lysosome)
   Genes: LIPA or CEL

25. Steryl-ester acylhydrolase, EC 3.1.1.13
   cholesterol-ester-7,10,13,16,19-docosa + H2O -> cholesterol + DPA + H+  (lysosome)
   Genes: LIPA or CEL

26. Steryl-ester acylhydrolase, EC 3.1.1.13
   cholesterol-ester-7,10,13,16-docosa + H2O -> adrenic acid + cholesterol + H+  (lysosome)
   Genes: LIPA or CEL

27. Steryl-ester acylhydrolase, EC 3.1.1.13
   cholesterol-ester-7-hexa + H2O -> 7-palmitoleic acid + cholesterol + H+  (lysosome)
   Genes: LIPA or CEL

28. Steryl-ester acylhydrolase, EC 3.1.1.13
   cholesterol-ester-7-octade + H2O -> (7Z)-octadecenoic acid + cholesterol + H+  (lysosome)
   Genes: LIPA or CEL

29. Steryl-ester acylhydrolase, EC 3.1.1.13
   cholesterol-ester-7-tetrade + H2O -> (7Z)-tetradecenoic acid + cholesterol + H+  (lysosome)
   Genes: LIPA or CEL

30. Steryl-ester acylhydrolase, EC 3.1.1.13
   cholesterol-ester-8,11,14,17-eico + H2O -> cholesterol + H+ + omega-3-arachidonic acid  (lysosome)
   Genes: LIPA or CEL

31. Steryl-ester acylhydrolase, EC 3.1.1.13
   cholesterol-ester-8,11-eico + H2O -> 8,11-eicosadienoic acid + cholesterol + H+  (lysosome)
   Genes: LIPA or CEL

32. Steryl-ester acylhydrolase, EC 3.1.1.13
   cholesterol-ester-9,12,15,18,21-tetra + H2O -> (9Z,12Z,15Z,18Z,21Z)-TPA + cholesterol + H+  (lysosome)
   Genes: LIPA or CEL

33. Steryl-ester acylhydrolase, EC 3.1.1.13
   cholesterol-ester-9,12,15,18-tetraco + H2O -> (9Z,12Z,15Z,18Z)-TTA + cholesterol + H+  (lysosome)
   Genes: LIPA or CEL

34. Steryl-ester acylhydrolase, EC 3.1.1.13
   cholesterol-ester-9-eicose + H2O -> 9-eicosenoic acid + cholesterol + H+  (lysosome)
   Genes: LIPA or CEL

35. Steryl-ester acylhydrolase, EC 3.1.1.13
   cholesterol-ester-9-heptade + H2O -> 9-heptadecylenic acid + cholesterol + H+  (lysosome)
   Genes: LIPA or CEL

36. Steryl-ester acylhydrolase, EC 3.1.1.13
   cholesterol-ester-9-octa + H2O -> cholesterol + elaidate + H+  (lysosome)
   Genes: LIPA or CEL

37. Steryl-ester acylhydrolase, EC 3.1.1.13
   cholesterol-ester-9-tetrade + H2O -> (9E)-tetradecenoic acid + cholesterol + H+  (lysosome)
   Genes: LIPA or CEL

38. Steryl-ester acylhydrolase, EC 3.1.1.13
   cholesterol-ester-arach + H2O -> arachidonate + cholesterol + H+  (lysosome)
   Genes: LIPA or CEL
   Evidence: PMID 11230747, 8112342

39. Steryl-ester acylhydrolase, EC 3.1.1.13
   cholesterol-ester-cis-vac + H2O -> cholesterol + cis-vaccenic acid + H+  (lysosome)
   Genes: LIPA or CEL

40. Steryl-ester acylhydrolase, EC 3.1.1.13
   cholesterol-ester-dihomo-gamma + H2O -> cholesterol + dihomo-gamma-linolenate + H+  (lysosome)
   Genes: LIPA or CEL

41. Steryl-ester acylhydrolase, EC 3.1.1.13
   cholesterol-ester-docosa + H2O -> behenic acid + cholesterol + H+  (lysosome)
   Genes: LIPA or CEL

42. Steryl-ester acylhydrolase, EC 3.1.1.13
   cholesterol-ester-eico + H2O -> cholesterol + eicosanoate + H+  (lysosome)
   Genes: LIPA or CEL

43. Steryl-ester acylhydrolase, EC 3.1.1.13
   cholesterol-ester-gamma-lin + H2O -> cholesterol + gamma-linolenate + H+  (lysosome)
   Genes: LIPA or CEL

44. Steryl-ester acylhydrolase, EC 3.1.1.13
   cholesterol-ester-heneico + H2O -> cholesterol + H+ + henicosanoic acid  (lysosome)
   Genes: LIPA or CEL

45. Steryl-ester acylhydrolase, EC 3.1.1.13
   cholesterol-ester-hepta + H2O -> cholesterol + H+ + margaric acid  (lysosome)
   Genes: LIPA or CEL

46. Steryl-ester acylhydrolase, EC 3.1.1.13
   cholesterol-ester-hexacosa + H2O -> cerotic acid + cholesterol + H+  (lysosome)
   Genes: LIPA or CEL

47. Steryl-ester acylhydrolase, EC 3.1.1.13
   cholesterol-ester-hexecose + H2O -> cholesterol + H+ + ximenic acid  (lysosome)
   Genes: LIPA or CEL

48. Steryl-ester acylhydrolase, EC 3.1.1.13
   cholesterol-ester-laur + H2O -> cholesterol + H+ + lauric acid  (lysosome)
   Genes: LIPA or CEL

49. Steryl-ester acylhydrolase, EC 3.1.1.13
   cholesterol-ester-lin + H2O -> cholesterol + H+ + linoleate  (lysosome)
   Genes: LIPA or CEL
   Evidence: PMID 11230747, 8112342

50. Steryl-ester acylhydrolase, EC 3.1.1.13
   cholesterol-ester-linolen + H2O -> cholesterol + H+ + linolenate  (lysosome)
   Genes: LIPA or CEL

51. Steryl-ester acylhydrolase, EC 3.1.1.13
   cholesterol-ester-myrist + H2O -> cholesterol + H+ + myristic acid  (lysosome)
   Genes: LIPA or CEL

52. MAR03622
   cholesterol-ester plasma pool <-> 0.0001 cholesterol-ester-10,13,16,19-docosa + 0.0001 cholesterol-ester-10,13,16-docosa + 0.0001 cholesterol-ester-10-hepta + 0.0001 cholesterol-ester-11,14,17-eico + 0.0001 cholesterol-ester-11,14-eicosa + 0.0001 cholesterol-ester-11-docose + 0.0001 cholesterol-ester-11-eico + 0.0001 cholesterol-ester-12,15,18,21-tetracosa + 0.0001 cholesterol-ester-13,16,19-doco + 0.0001 cholesterol-ester-13,16-docosa + 0.0001 cholesterol-ester-13-docose + 0.0001 cholesterol-ester-13-eicose + 0.0001 cholesterol-ester-13-octade + 0.0001 cholesterol-ester-15-tetra + 0.0041 cholesterol-ester-4,7,10,13,16,19-doco + 0.0001 cholesterol-ester-4,7,10,13,16-docosa + 0.0071 cholesterol-ester-5,8,11,14,17-eico + 0.0001 cholesterol-ester-5,8,11-eico + 0.0001 cholesterol-ester-5-tetra + 0.0001 cholesterol-ester-6,9,12,15,18,21-tetra + 0.0001 cholesterol-ester-6,9,12,15,18-tetraco + 0.0001 cholesterol-ester-6,9,12,15-octa + 0.0001 cholesterol-ester-6,9-octa + 0.0001 cholesterol-ester-7,10,13,16,19-docosa + 0.0001 cholesterol-ester-7,10,13,16-docosa + 0.0406 cholesterol-ester-7-hexa + 0.0001 cholesterol-ester-7-octade + 0.0001 cholesterol-ester-7-tetrade + 0.0001 cholesterol-ester-8,11,14,17-eico + 0.0001 cholesterol-ester-8,11-eico + 0.0001 cholesterol-ester-9,12,15,18,21-tetra + 0.0001 cholesterol-ester-9,12,15,18-tetraco + 0.0001 cholesterol-ester-9-eicose + 0.0001 cholesterol-ester-9-heptade + 0.0001 cholesterol-ester-9-octa + 0.0001 cholesterol-ester-9-tetrade + 0.0518 cholesterol-ester-arach + 0.0001 cholesterol-ester-cis-vac + 0.005 cholesterol-ester-dihomo-gamma + 0.0001 cholesterol-ester-docosa + 0.0001 cholesterol-ester-eico + 0.0001 cholesterol-ester-gamma-lin + 0.0001 cholesterol-ester-heneico + 0.0001 cholesterol-ester-hepta + 0.0001 cholesterol-ester-hexacosa + 0.0001 cholesterol-ester-hexecose + 0.0001 cholesterol-ester-laur + 0.5254 cholesterol-ester-lin + 0.0061 cholesterol-ester-linolen + 0.0081 cholesterol-ester-myrist + 0.0001 cholesterol-ester-nanode + 0.1958 cholesterol-ester-ol + 0.138 cholesterol-ester-palm + 0.0001 cholesterol-ester-palmn + 0.0001 cholesterol-ester-penta + 0.0132 cholesterol-ester-stea + 0.0001 cholesterol-ester-tetraco + 0.0001 cholesterol-ester-trico + 0.0001 cholesterol-ester-tridec  (endoplasmic reticulum)

53. Steryl-ester acylhydrolase, EC 3.1.1.13
   cholesterol-ester-10,13,16,19-docosa + H2O -> 10,13,16,19-docosatetraenoic acid + cholesterol + H+  (endoplasmic reticulum)
   Genes: LIPA or CEL

54. Acyl-CoA:cholesterol O-acyltransferase, EC 2.3.1.26
   cholesterol + lauroyl-CoA -> cholesterol-ester-laur + CoA  (endoplasmic reticulum)
   Genes: SOAT1 or SOAT2

55. Steryl-ester acylhydrolase, EC 3.1.1.13
   cholesterol-ester-laur + H2O -> cholesterol + H+ + lauric acid  (endoplasmic reticulum)
   Genes: LIPA or CEL

56. Acyl-CoA:cholesterol O-acyltransferase, EC 2.3.1.26
   cholesterol + tridecanoyl-CoA -> cholesterol-ester-tridec + CoA  (endoplasmic reticulum)
   Genes: SOAT1 or SOAT2

57. Steryl-ester acylhydrolase, EC 3.1.1.13
   cholesterol-ester-tridec + H2O -> cholesterol + H+ + tridecylic acid  (endoplasmic reticulum)
   Genes: LIPA or CEL

58. Acyl-CoA:cholesterol O-acyltransferase, EC 2.3.1.26
   cholesterol + myristoyl-CoA -> cholesterol-ester-myrist + CoA  (endoplasmic reticulum)
   Genes: SOAT1 or SOAT2

59. Steryl-ester acylhydrolase, EC 3.1.1.13
   cholesterol-ester-myrist + H2O -> cholesterol + H+ + myristic acid  (endoplasmic reticulum)
   Genes: LIPA or CEL

60. Acyl-CoA:cholesterol O-acyltransferase, EC 2.3.1.26
   (9E)-tetradecenoyl-CoA + cholesterol -> cholesterol-ester-9-tetrade + CoA  (endoplasmic reticulum)
   Genes: SOAT1 or SOAT2

61. Steryl-ester acylhydrolase, EC 3.1.1.13
   cholesterol-ester-9-tetrade + H2O -> (9E)-tetradecenoic acid + cholesterol + H+  (endoplasmic reticulum)
   Genes: LIPA or CEL

62. Acyl-CoA:cholesterol O-acyltransferase, EC 2.3.1.26
   (7Z)-tetradecenoyl-CoA + cholesterol -> cholesterol-ester-7-tetrade + CoA  (endoplasmic reticulum)
   Genes: SOAT1 or SOAT2

63. Steryl-ester acylhydrolase, EC 3.1.1.13
   cholesterol-ester-7-tetrade + H2O -> (7Z)-tetradecenoic acid + cholesterol + H+  (endoplasmic reticulum)
   Genes: LIPA or CEL

64. Acyl-CoA:cholesterol O-acyltransferase, EC 2.3.1.26
   5-tetradecenoyl-CoA + cholesterol -> cholesterol-ester-5-tetra + CoA  (endoplasmic reticulum)
   Genes: SOAT1 or SOAT2

65. Steryl-ester acylhydrolase, EC 3.1.1.13
   cholesterol-ester-5-tetra + H2O -> cholesterol + H+ + physeteric acid  (endoplasmic reticulum)
   Genes: LIPA or CEL

66. Acyl-CoA:cholesterol O-acyltransferase, EC 2.3.1.26
   cholesterol + pentadecanoyl-CoA -> cholesterol-ester-penta + CoA  (endoplasmic reticulum)
   Genes: SOAT1 or SOAT2

67. Steryl-ester acylhydrolase, EC 3.1.1.13
   cholesterol-ester-penta + H2O -> cholesterol + H+ + pentadecylic acid  (endoplasmic reticulum)
   Genes: LIPA or CEL

68. Acyl-CoA:cholesterol O-acyltransferase, EC 2.3.1.26
   cholesterol + palmitoyl-CoA -> cholesterol-ester-palm + CoA  (endoplasmic reticulum)
   Genes: SOAT1 or SOAT2
   Evidence: PMID 2760547, 7822296, 9242919

69. Steryl-ester acylhydrolase, EC 3.1.1.13
   cholesterol-ester-palm + H2O -> cholesterol + H+ + palmitate  (endoplasmic reticulum)
   Genes: LIPA or CEL
   Evidence: PMID 11230747, 8112342

70. Acyl-CoA:cholesterol O-acyltransferase, EC 2.3.1.26
   7-hexadecenoyl-CoA + cholesterol -> cholesterol-ester-7-hexa + CoA  (endoplasmic reticulum)
   Genes: SOAT1 or SOAT2

71. Steryl-ester acylhydrolase, EC 3.1.1.13
   cholesterol-ester-7-hexa + H2O -> 7-palmitoleic acid + cholesterol + H+  (endoplasmic reticulum)
   Genes: LIPA or CEL

72. Acyl-CoA:cholesterol O-acyltransferase, EC 2.3.1.26
   cholesterol + palmitoleoyl-CoA -> cholesterol-ester-palmn + CoA  (endoplasmic reticulum)
   Genes: SOAT1 or SOAT2
   Evidence: PMID 2760547, 7822296, 9242919

73. Steryl-ester acylhydrolase, EC 3.1.1.13
   cholesterol-ester-palmn + H2O -> cholesterol + H+ + palmitolate  (endoplasmic reticulum)
   Genes: LIPA or CEL
   Evidence: PMID 11230747, 8112342

74. Acyl-CoA:cholesterol O-acyltransferase, EC 2.3.1.26
   cholesterol + heptadecanoyl-CoA -> cholesterol-ester-hepta + CoA  (endoplasmic reticulum)
   Genes: SOAT1 or SOAT2

75. Steryl-ester acylhydrolase, EC 3.1.1.13
   cholesterol-ester-hepta + H2O -> cholesterol + H+ + margaric acid  (endoplasmic reticulum)
   Genes: LIPA or CEL

76. Acyl-CoA:cholesterol O-acyltransferase, EC 2.3.1.26
   (10Z)-heptadecenoyl-CoA + cholesterol -> cholesterol-ester-10-hepta + CoA  (endoplasmic reticulum)
   Genes: SOAT1 or SOAT2

77. Steryl-ester acylhydrolase, EC 3.1.1.13
   cholesterol-ester-10-hepta + H2O -> (10Z)-heptadecenoic acid + cholesterol + H+  (endoplasmic reticulum)
   Genes: LIPA or CEL

78. Acyl-CoA:cholesterol O-acyltransferase, EC 2.3.1.26
   9-heptadecenoyl-CoA + cholesterol -> cholesterol-ester-9-heptade + CoA  (endoplasmic reticulum)
   Genes: SOAT1 or SOAT2

79. Steryl-ester acylhydrolase, EC 3.1.1.13
   cholesterol-ester-9-heptade + H2O -> 9-heptadecylenic acid + cholesterol + H+  (endoplasmic reticulum)
   Genes: LIPA or CEL

80. Acyl-CoA:cholesterol O-acyltransferase, EC 2.3.1.26
   cholesterol + stearoyl-CoA -> cholesterol-ester-stea + CoA  (endoplasmic reticulum)
   Genes: SOAT1 or SOAT2
   Evidence: PMID 2760547, 7822296, 9242919

81. Steryl-ester acylhydrolase, EC 3.1.1.13
   cholesterol-ester-stea + H2O -> cholesterol + H+ + stearate  (endoplasmic reticulum)
   Genes: LIPA or CEL
   Evidence: PMID 11230747, 8112342

82. Acyl-CoA:cholesterol O-acyltransferase, EC 2.3.1.26
   (13Z)-octadecenoyl-CoA + cholesterol -> cholesterol-ester-13-octade + CoA  (endoplasmic reticulum)
   Genes: SOAT1 or SOAT2

83. Steryl-ester acylhydrolase, EC 3.1.1.13
   cholesterol-ester-13-octade + H2O -> (13Z)-octadecenoic acid + cholesterol + H+  (endoplasmic reticulum)
   Genes: LIPA or CEL

84. Acyl-CoA:cholesterol O-acyltransferase, EC 2.3.1.26
   cholesterol + cis-vaccenoyl-CoA -> cholesterol-ester-cis-vac + CoA  (endoplasmic reticulum)
   Genes: SOAT1 or SOAT2

85. Steryl-ester acylhydrolase, EC 3.1.1.13
   cholesterol-ester-cis-vac + H2O -> cholesterol + cis-vaccenic acid + H+  (endoplasmic reticulum)
   Genes: LIPA or CEL

86. Acyl-CoA:cholesterol O-acyltransferase, EC 2.3.1.26
   cholesterol + oleoyl-CoA -> cholesterol-ester-ol + CoA  (endoplasmic reticulum)
   Genes: SOAT1 or SOAT2
   Evidence: PMID 2760547, 7822296, 9242919

87. Steryl-ester acylhydrolase, EC 3.1.1.13
   cholesterol-ester-ol + H2O -> cholesterol + H+ + oleate  (endoplasmic reticulum)
   Genes: LIPA or CEL
   Evidence: PMID 11230747, 8112342

88. Acyl-CoA:cholesterol O-acyltransferase, EC 2.3.1.26
   (9E)-octadecenoyl-CoA + cholesterol -> cholesterol-ester-9-octa + CoA  (endoplasmic reticulum)
   Genes: SOAT1 or SOAT2

89. Steryl-ester acylhydrolase, EC 3.1.1.13
   cholesterol-ester-9-octa + H2O -> cholesterol + elaidate + H+  (endoplasmic reticulum)
   Genes: LIPA or CEL

90. Acyl-CoA:cholesterol O-acyltransferase, EC 2.3.1.26
   (7Z)-octadecenoyl-CoA + cholesterol -> cholesterol-ester-7-octade + CoA  (endoplasmic reticulum)
   Genes: SOAT1 or SOAT2

91. Steryl-ester acylhydrolase, EC 3.1.1.13
   cholesterol-ester-7-octade + H2O -> (7Z)-octadecenoic acid + cholesterol + H+  (endoplasmic reticulum)
   Genes: LIPA or CEL

92. Acyl-CoA:cholesterol O-acyltransferase, EC 2.3.1.26
   (6Z,9Z)-octadecadienoyl-CoA + cholesterol -> cholesterol-ester-6,9-octa + CoA  (endoplasmic reticulum)
   Genes: SOAT1 or SOAT2

93. Steryl-ester acylhydrolase, EC 3.1.1.13
   cholesterol-ester-6,9-octa + H2O -> (6Z,9Z)-octadecadienoic acid + cholesterol + H+  (endoplasmic reticulum)
   Genes: LIPA or CEL

94. Acyl-CoA:cholesterol O-acyltransferase, EC 2.3.1.26
   cholesterol + nonadecanoyl-CoA -> cholesterol-ester-nanode + CoA  (endoplasmic reticulum)
   Genes: SOAT1 or SOAT2

95. Steryl-ester acylhydrolase, EC 3.1.1.13
   cholesterol-ester-nanode + H2O -> cholesterol + H+ + nonadecylic acid  (endoplasmic reticulum)
   Genes: LIPA or CEL

96. Acyl-CoA:cholesterol O-acyltransferase, EC 2.3.1.26
   cholesterol + eicosanoyl-CoA -> cholesterol-ester-eico + CoA  (endoplasmic reticulum)
   Genes: SOAT1 or SOAT2

97. Steryl-ester acylhydrolase, EC 3.1.1.13
   cholesterol-ester-eico + H2O -> cholesterol + eicosanoate + H+  (endoplasmic reticulum)
   Genes: LIPA or CEL

98. Acyl-CoA:cholesterol O-acyltransferase, EC 2.3.1.26
   (13Z)-eicosenoyl-CoA + cholesterol -> cholesterol-ester-13-eicose + CoA  (endoplasmic reticulum)
   Genes: SOAT1 or SOAT2

99. Steryl-ester acylhydrolase, EC 3.1.1.13
   cholesterol-ester-13-eicose + H2O -> (13Z)-eicosenoic acid + cholesterol + H+  (endoplasmic reticulum)
   Genes: LIPA or CEL

100. Acyl-CoA:cholesterol O-acyltransferase, EC 2.3.1.26
   (11Z)-eicosenoyl-CoA + cholesterol -> cholesterol-ester-11-eico + CoA  (endoplasmic reticulum)
   Genes: SOAT1 or SOAT2

101. Steryl-ester acylhydrolase, EC 3.1.1.13
   cholesterol-ester-11-eico + H2O -> cholesterol + cis-gondoic acid + H+  (endoplasmic reticulum)
   Genes: LIPA or CEL

102. Acyl-CoA:cholesterol O-acyltransferase, EC 2.3.1.26
   9-eicosenoyl-CoA + cholesterol -> cholesterol-ester-9-eicose + CoA  (endoplasmic reticulum)
   Genes: SOAT1 or SOAT2

103. Steryl-ester acylhydrolase, EC 3.1.1.13
   cholesterol-ester-9-eicose + H2O -> 9-eicosenoic acid + cholesterol + H+  (endoplasmic reticulum)
   Genes: LIPA or CEL

104. Acyl-CoA:cholesterol O-acyltransferase, EC 2.3.1.26
   (8Z,11Z)-eicosadienoyl-CoA + cholesterol -> cholesterol-ester-8,11-eico + CoA  (endoplasmic reticulum)
   Genes: SOAT1 or SOAT2

105. Steryl-ester acylhydrolase, EC 3.1.1.13
   cholesterol-ester-8,11-eico + H2O -> 8,11-eicosadienoic acid + cholesterol + H+  (endoplasmic reticulum)
   Genes: LIPA or CEL

106. Acyl-CoA:cholesterol O-acyltransferase, EC 2.3.1.26
   (5Z,8Z,11Z)-eicosatrienoyl-CoA + cholesterol -> cholesterol-ester-5,8,11-eico + CoA  (endoplasmic reticulum)
   Genes: SOAT1 or SOAT2

107. Steryl-ester acylhydrolase, EC 3.1.1.13
   cholesterol-ester-5,8,11-eico + H2O -> cholesterol + H+ + mead acid  (endoplasmic reticulum)
   Genes: LIPA or CEL

108. Acyl-CoA:cholesterol O-acyltransferase, EC 2.3.1.26
   cholesterol + heneicosanoyl-CoA -> cholesterol-ester-heneico + CoA  (endoplasmic reticulum)
   Genes: SOAT1 or SOAT2

109. Steryl-ester acylhydrolase, EC 3.1.1.13
   cholesterol-ester-heneico + H2O -> cholesterol + H+ + henicosanoic acid  (endoplasmic reticulum)
   Genes: LIPA or CEL

110. Acyl-CoA:cholesterol O-acyltransferase, EC 2.3.1.26
   cholesterol + docosanoyl-CoA -> cholesterol-ester-docosa + CoA  (endoplasmic reticulum)
   Genes: SOAT1 or SOAT2

111. Steryl-ester acylhydrolase, EC 3.1.1.13
   cholesterol-ester-docosa + H2O -> behenic acid + cholesterol + H+  (endoplasmic reticulum)
   Genes: LIPA or CEL

112. Acyl-CoA:cholesterol O-acyltransferase, EC 2.3.1.26
   (13Z)-docosenoyl-CoA + cholesterol -> cholesterol-ester-13-docose + CoA  (endoplasmic reticulum)
   Genes: SOAT1 or SOAT2

113. Steryl-ester acylhydrolase, EC 3.1.1.13
   cholesterol-ester-13-docose + H2O -> cholesterol + cis-erucic acid + H+  (endoplasmic reticulum)
   Genes: LIPA or CEL

114. Acyl-CoA:cholesterol O-acyltransferase, EC 2.3.1.26
   (11Z)-docosenoyl-CoA + cholesterol -> cholesterol-ester-11-docose + CoA  (endoplasmic reticulum)
   Genes: SOAT1 or SOAT2

115. Steryl-ester acylhydrolase, EC 3.1.1.13
   cholesterol-ester-11-docose + H2O -> cholesterol + cis-cetoleic acid + H+  (endoplasmic reticulum)
   Genes: LIPA or CEL

116. Acyl-CoA:cholesterol O-acyltransferase, EC 2.3.1.26
   cholesterol + tricosanoyl-CoA -> cholesterol-ester-trico + CoA  (endoplasmic reticulum)
   Genes: SOAT1 or SOAT2

117. Steryl-ester acylhydrolase, EC 3.1.1.13
   cholesterol-ester-trico + H2O -> cholesterol + H+ + tricosanoic acid  (endoplasmic reticulum)
   Genes: LIPA or CEL

118. Acyl-CoA:cholesterol O-acyltransferase, EC 2.3.1.26
   cholesterol + tetracosanoyl-CoA -> cholesterol-ester-tetraco + CoA  (endoplasmic reticulum)
   Genes: SOAT1 or SOAT2

119. Steryl-ester acylhydrolase, EC 3.1.1.13
   cholesterol-ester-tetraco + H2O -> cholesterol + H+ + lignocerate  (endoplasmic reticulum)
   Genes: LIPA or CEL

120. Acyl-CoA:cholesterol O-acyltransferase, EC 2.3.1.26
   (15Z)-tetracosenoyl-CoA + cholesterol -> cholesterol-ester-15-tetra + CoA  (endoplasmic reticulum)
   Genes: SOAT1 or SOAT2

121. Steryl-ester acylhydrolase, EC 3.1.1.13
   cholesterol-ester-15-tetra + H2O -> cholesterol + H+ + nervonic acid  (endoplasmic reticulum)
   Genes: LIPA or CEL

122. Acyl-CoA:cholesterol O-acyltransferase, EC 2.3.1.26
   cholesterol + hexacosanoyl-CoA -> cholesterol-ester-hexacosa + CoA  (endoplasmic reticulum)
   Genes: SOAT1 or SOAT2

123. Steryl-ester acylhydrolase, EC 3.1.1.13
   cholesterol-ester-hexacosa + H2O -> cerotic acid + cholesterol + H+  (endoplasmic reticulum)
   Genes: LIPA or CEL

124. Acyl-CoA:cholesterol O-acyltransferase, EC 2.3.1.26
   cholesterol + hexacosenoyl-CoA -> cholesterol-ester-hexecose + CoA  (endoplasmic reticulum)
   Genes: SOAT1 or SOAT2

125. Steryl-ester acylhydrolase, EC 3.1.1.13
   cholesterol-ester-hexecose + H2O -> cholesterol + H+ + ximenic acid  (endoplasmic reticulum)
   Genes: LIPA or CEL

126. Acyl-CoA:cholesterol O-acyltransferase, EC 2.3.1.26
   cholesterol + linolenoyl-CoA -> cholesterol-ester-linolen + CoA  (endoplasmic reticulum)
   Genes: SOAT1 or SOAT2
   Evidence: PMID 2760547, 7822296, 9242919

127. Steryl-ester acylhydrolase, EC 3.1.1.13
   cholesterol-ester-linolen + H2O -> cholesterol + H+ + linolenate  (endoplasmic reticulum)
   Genes: LIPA or CEL
   Evidence: PMID 11230747, 8112342

128. Acyl-CoA:cholesterol O-acyltransferase, EC 2.3.1.26
   (6Z,9Z,12Z,15Z)-octadecatetraenoyl-CoA + cholesterol -> cholesterol-ester-6,9,12,15-octa + CoA  (endoplasmic reticulum)
   Genes: SOAT1 or SOAT2

129. Steryl-ester acylhydrolase, EC 3.1.1.13
   cholesterol-ester-6,9,12,15-octa + H2O -> cholesterol + H+ + stearidonic acid  (endoplasmic reticulum)
   Genes: LIPA or CEL

130. Acyl-CoA:cholesterol O-acyltransferase, EC 2.3.1.26
   (8Z,11Z,14Z,17Z)-eicosatetraenoyl-CoA + cholesterol -> cholesterol-ester-8,11,14,17-eico + CoA  (endoplasmic reticulum)
   Genes: SOAT1 or SOAT2

131. Steryl-ester acylhydrolase, EC 3.1.1.13
   cholesterol-ester-8,11,14,17-eico + H2O -> cholesterol + H+ + omega-3-arachidonic acid  (endoplasmic reticulum)
   Genes: LIPA or CEL

132. Acyl-CoA:cholesterol O-acyltransferase, EC 2.3.1.26
   (5Z,8Z,11Z,14Z,17Z)-eicosapentaenoyl-CoA + cholesterol -> cholesterol-ester-5,8,11,14,17-eico + CoA  (endoplasmic reticulum)
   Genes: SOAT1 or SOAT2

133. Steryl-ester acylhydrolase, EC 3.1.1.13
   cholesterol-ester-5,8,11,14,17-eico + H2O -> cholesterol + EPA + H+  (endoplasmic reticulum)
   Genes: LIPA or CEL

134. Acyl-CoA:cholesterol O-acyltransferase, EC 2.3.1.26
   (7Z,10Z,13Z,16Z,19Z)-docosapentaenoyl-CoA + cholesterol -> cholesterol-ester-7,10,13,16,19-docosa + CoA  (endoplasmic reticulum)
   Genes: SOAT1 or SOAT2

135. Steryl-ester acylhydrolase, EC 3.1.1.13
   cholesterol-ester-7,10,13,16,19-docosa + H2O -> cholesterol + DPA + H+  (endoplasmic reticulum)
   Genes: LIPA or CEL

136. Acyl-CoA:cholesterol O-acyltransferase, EC 2.3.1.26
   (9Z,12Z,15Z,18Z,21Z)-tetracosapentaenoyl-CoA + cholesterol -> cholesterol-ester-9,12,15,18,21-tetra + CoA  (endoplasmic reticulum)
   Genes: SOAT1 or SOAT2

137. Steryl-ester acylhydrolase, EC 3.1.1.13
   cholesterol-ester-9,12,15,18,21-tetra + H2O -> (9Z,12Z,15Z,18Z,21Z)-TPA + cholesterol + H+  (endoplasmic reticulum)
   Genes: LIPA or CEL

138. Acyl-CoA:cholesterol O-acyltransferase, EC 2.3.1.26
   (6Z,9Z,12Z,15Z,18Z,21Z)-tetracosahexaenoyl-CoA + cholesterol -> cholesterol-ester-6,9,12,15,18,21-tetra + CoA  (endoplasmic reticulum)
   Genes: SOAT1 or SOAT2

139. Steryl-ester acylhydrolase, EC 3.1.1.13
   cholesterol-ester-6,9,12,15,18,21-tetra + H2O -> (6Z,9Z,12Z,15Z,18Z,21Z)-THA + cholesterol + H+  (endoplasmic reticulum)
   Genes: LIPA or CEL

140. Acyl-CoA:cholesterol O-acyltransferase, EC 2.3.1.26
   (4Z,7Z,10Z,13Z,16Z,19Z)-docosahexaenoyl-CoA + cholesterol -> cholesterol-ester-4,7,10,13,16,19-doco + CoA  (endoplasmic reticulum)
   Genes: SOAT1 or SOAT2

141. Steryl-ester acylhydrolase, EC 3.1.1.13
   cholesterol-ester-4,7,10,13,16,19-doco + H2O -> cholesterol + DHA + H+  (endoplasmic reticulum)
   Genes: LIPA or CEL

142. Acyl-CoA:cholesterol O-acyltransferase, EC 2.3.1.26
   (11Z,14Z,17Z)-eicosatrienoyl-CoA + cholesterol -> cholesterol-ester-11,14,17-eico + CoA  (endoplasmic reticulum)
   Genes: SOAT1 or SOAT2

143. Steryl-ester acylhydrolase, EC 3.1.1.13
   cholesterol-ester-11,14,17-eico + H2O -> (11Z,14Z,17Z)-eicosatrienoic acid + cholesterol + H+  (endoplasmic reticulum)
   Genes: LIPA or CEL

144. Acyl-CoA:cholesterol O-acyltransferase, EC 2.3.1.26
   13,16,19-docosatrienoyl-CoA + cholesterol -> cholesterol-ester-13,16,19-doco + CoA  (endoplasmic reticulum)
   Genes: SOAT1 or SOAT2

145. Steryl-ester acylhydrolase, EC 3.1.1.13
   cholesterol-ester-13,16,19-doco + H2O -> 13,16,19-docosatrienoic acid + cholesterol + H+  (endoplasmic reticulum)
   Genes: LIPA or CEL

146. Acyl-CoA:cholesterol O-acyltransferase, EC 2.3.1.26
   10,13,16,19-docosatetraenoyl-CoA + cholesterol -> cholesterol-ester-10,13,16,19-docosa + CoA  (endoplasmic reticulum)
   Genes: SOAT1 or SOAT2

147. Acyl-CoA:cholesterol O-acyltransferase, EC 2.3.1.26
   12,15,18,21-tetracosatetraenoyl-CoA + cholesterol -> cholesterol-ester-12,15,18,21-tetracosa + CoA  (endoplasmic reticulum)
   Genes: SOAT1 or SOAT2

148. Steryl-ester acylhydrolase, EC 3.1.1.13
   cholesterol-ester-12,15,18,21-tetracosa + H2O -> 12,15,18,21-tetracosatetraenoic acid + cholesterol + H+  (endoplasmic reticulum)
   Genes: LIPA or CEL

149. Acyl-CoA:cholesterol O-acyltransferase, EC 2.3.1.26
   cholesterol + linoleoyl-CoA -> cholesterol-ester-lin + CoA  (endoplasmic reticulum)
   Genes: SOAT1 or SOAT2
   Evidence: PMID 2760547, 7822296, 9242919

150. Steryl-ester acylhydrolase, EC 3.1.1.13
   cholesterol-ester-lin + H2O -> cholesterol + H+ + linoleate  (endoplasmic reticulum)
   Genes: LIPA or CEL
   Evidence: PMID 11230747, 8112342

151. Acyl-CoA:cholesterol O-acyltransferase, EC 2.3.1.26
   cholesterol + gamma-linolenoyl-CoA -> cholesterol-ester-gamma-lin + CoA  (endoplasmic reticulum)
   Genes: SOAT1 or SOAT2
   Evidence: PMID 2760547, 7822296, 9242919

152. Steryl-ester acylhydrolase, EC 3.1.1.13
   cholesterol-ester-gamma-lin + H2O -> cholesterol + gamma-linolenate + H+  (endoplasmic reticulum)
   Genes: LIPA or CEL
   Evidence: PMID 11230747, 8112342

153. Acyl-CoA:cholesterol O-acyltransferase, EC 2.3.1.26
   cholesterol + dihomo-gamma-linolenoyl-CoA -> cholesterol-ester-dihomo-gamma + CoA  (endoplasmic reticulum)
   Genes: SOAT1 or SOAT2

154. Steryl-ester acylhydrolase, EC 3.1.1.13
   cholesterol-ester-dihomo-gamma + H2O -> cholesterol + dihomo-gamma-linolenate + H+  (endoplasmic reticulum)
   Genes: LIPA or CEL

155. Acyl-CoA:cholesterol O-acyltransferase, EC 2.3.1.26
   arachidonyl-CoA + cholesterol -> cholesterol-ester-arach + CoA  (endoplasmic reticulum)
   Genes: SOAT1 or SOAT2
   Evidence: PMID 2760547, 7822296, 9242919

156. Steryl-ester acylhydrolase, EC 3.1.1.13
   cholesterol-ester-arach + H2O -> arachidonate + cholesterol + H+  (endoplasmic reticulum)
   Genes: LIPA or CEL
   Evidence: PMID 11230747, 8112342

157. Acyl-CoA:cholesterol O-acyltransferase, EC 2.3.1.26
   (7Z,10Z,13Z,16Z)-docosatetraenoyl-CoA + cholesterol -> cholesterol-ester-7,10,13,16-docosa + CoA  (endoplasmic reticulum)
   Genes: SOAT1 or SOAT2

158. Steryl-ester acylhydrolase, EC 3.1.1.13
   cholesterol-ester-7,10,13,16-docosa + H2O -> adrenic acid + cholesterol + H+  (endoplasmic reticulum)
   Genes: LIPA or CEL

159. Acyl-CoA:cholesterol O-acyltransferase, EC 2.3.1.26
   (9Z,12Z,15Z,18Z)-tetracosatetraenoyl-CoA + cholesterol -> cholesterol-ester-9,12,15,18-tetraco + CoA  (endoplasmic reticulum)
   Genes: SOAT1 or SOAT2

160. Steryl-ester acylhydrolase, EC 3.1.1.13
   cholesterol-ester-9,12,15,18-tetraco + H2O -> (9Z,12Z,15Z,18Z)-TTA + cholesterol + H+  (endoplasmic reticulum)
   Genes: LIPA or CEL

161. Acyl-CoA:cholesterol O-acyltransferase, EC 2.3.1.26
   (6Z,9Z,12Z,15Z,18Z)-tetracosapentaenoyl-CoA + cholesterol -> cholesterol-ester-6,9,12,15,18-tetraco + CoA  (endoplasmic reticulum)
   Genes: SOAT1 or SOAT2

162. Steryl-ester acylhydrolase, EC 3.1.1.13
   cholesterol-ester-6,9,12,15,18-tetraco + H2O -> (6Z,9Z,12Z,15Z,18Z)-TPA + cholesterol + H+  (endoplasmic reticulum)
   Genes: LIPA or CEL

163. Acyl-CoA:cholesterol O-acyltransferase, EC 2.3.1.26
   (4Z,7Z,10Z,13Z,16Z)-docosapentaenoyl-CoA + cholesterol -> cholesterol-ester-4,7,10,13,16-docosa + CoA  (endoplasmic reticulum)
   Genes: SOAT1 or SOAT2

164. Steryl-ester acylhydrolase, EC 3.1.1.13
   cholesterol-ester-4,7,10,13,16-docosa + H2O -> (4Z,7Z,10Z,13Z,16Z)-DPA + cholesterol + H+  (endoplasmic reticulum)
   Genes: LIPA or CEL

165. Acyl-CoA:cholesterol O-acyltransferase, EC 2.3.1.26
   (11Z,14Z)-eicosadienoyl-CoA + cholesterol -> cholesterol-ester-11,14-eicosa + CoA  (endoplasmic reticulum)
   Genes: SOAT1 or SOAT2

166. Steryl-ester acylhydrolase, EC 3.1.1.13
   cholesterol-ester-11,14-eicosa + H2O -> (11Z,14Z)-eicosadienoic acid + cholesterol + H+  (endoplasmic reticulum)
   Genes: LIPA or CEL

167. Acyl-CoA:cholesterol O-acyltransferase, EC 2.3.1.26
   (13Z,16Z)-docosadienoyl-CoA + cholesterol -> cholesterol-ester-13,16-docosa + CoA  (endoplasmic reticulum)
   Genes: SOAT1 or SOAT2

168. Steryl-ester acylhydrolase, EC 3.1.1.13
   cholesterol-ester-13,16-docosa + H2O -> (13Z,16Z)-docosadienoic acid + cholesterol + H+  (endoplasmic reticulum)
   Genes: LIPA or CEL

169. Acyl-CoA:cholesterol O-acyltransferase, EC 2.3.1.26
   10,13,16-docosatrienoyl-CoA + cholesterol -> cholesterol-ester-10,13,16-docosa + CoA  (endoplasmic reticulum)
   Genes: SOAT1 or SOAT2

170. Steryl-ester acylhydrolase, EC 3.1.1.13
   cholesterol-ester-10,13,16-docosa + H2O -> 10,13,16-docosatriynoic acid + cholesterol + H+  (endoplasmic reticulum)
   Genes: LIPA or CEL

171. Steryl-ester acylhydrolase, EC 3.1.1.13
   cholesterol-ester-tridec + H2O -> cholesterol + H+ + tridecylic acid  (lysosome)
   Genes: LIPA or CEL

172. Steryl-ester acylhydrolase, EC 3.1.1.13
   cholesterol-ester-penta + H2O -> cholesterol + H+ + pentadecylic acid  (lysosome)
   Genes: LIPA or CEL

173. Steryl-ester acylhydrolase, EC 3.1.1.13
   cholesterol-ester-palm + H2O -> cholesterol + H+ + palmitate  (lysosome)
   Genes: LIPA or CEL
   Evidence: PMID 11230747, 8112342

174. Steryl-ester acylhydrolase, EC 3.1.1.13
   cholesterol-ester-palmn + H2O -> cholesterol + H+ + palmitolate  (lysosome)
   Genes: LIPA or CEL

175. Steryl-ester acylhydrolase, EC 3.1.1.13
   cholesterol-ester-stea + H2O -> cholesterol + H+ + stearate  (lysosome)
   Genes: LIPA or CEL
   Evidence: PMID 11230747, 8112342

176. Steryl-ester acylhydrolase, EC 3.1.1.13
   cholesterol-ester-ol + H2O -> cholesterol + H+ + oleate  (lysosome)
   Genes: LIPA or CEL
   Evidence: PMID 11230747, 8112342

177. Steryl-ester acylhydrolase, EC 3.1.1.13
   cholesterol-ester-nanode + H2O -> cholesterol + H+ + nonadecylic acid  (lysosome)
   Genes: LIPA or CEL

178. Steryl-ester acylhydrolase, EC 3.1.1.13
   cholesterol-ester-trico + H2O -> cholesterol + H+ + tricosanoic acid  (lysosome)
   Genes: LIPA or CEL

179. Steryl-ester acylhydrolase, EC 3.1.1.13
   cholesterol-ester-tetraco + H2O -> cholesterol + H+ + lignocerate  (lysosome)
   Genes: LIPA or CEL